# De Novo Triacylglycerol Biosynthesis TG(18:0/16:0/14:1(9Z)) (PW170168)

Organism: Rattus norvegicus
Category: Metabolic
Propagated by homology from PW019166

## Reactions among these elements
1. PA(18:0/16:0) + Water => DG(18:0/16:0/0:0) + Phosphate; catalysed by Phosphatidate phosphatase
2. DG(18:0/16:0/0:0) + Myristoleoyl-CoA => TG(18:0/16:0/14:1(9Z)) + Coenzyme A; catalysed by Diacylglycerol O-acyltransferase
3. Dihydroxyacetone phosphate + NADH => Glycerol 3-phosphate + NAD; catalysed by Glycerol-3-phosphate dehydrogenase [NAD(+)], cytoplasmic
4. Stearoyl-CoA + Glycerol 3-phosphate => Coenzyme A + LysoPA(18:0/0:0); catalysed by Glycerol-3-phosphate acyltransferase (Gpat2), glycerol-3-phosphate acyltransferase

## Proteins
Glycerol-3-phosphate dehydrogenase [NAD(+)], cytoplasmic (Gpd1, Q5I0F4)

## Metabolites
Coenzyme A; DG(18:0/16:0/0:0); Dihydroxyacetone phosphate; Glycerol 3-phosphate; Hydrogen Ion; LysoPA(18:0/0:0); Myristoleoyl-CoA; NAD; NADH; PA(18:0/16:0); Phosphate; Stearoyl-CoA; TG(18:0/16:0/14:1(9Z)); Water

## Description
A triglyceride (TG, triacylglycerol, TAG, or triacylglyceride) is an ester derived from glycerol and three fatty acids. Triglycerides are the main constituents of body fat in humans and other animals, as well as vegetable fat. They are also present in the blood to enable the bidirectional transference of adipose fat and blood glucose from the liver, and are a major component of human skin oils. (Wikipedia) De novo biosynthesis of triglycerides is also known as the phosphatidic acid pathway, and it is mainly associated with the liver and adipose tissue. All membrane-localized enzymes are coloured dark green in the image. First, dihydroxyacetone phosphate (or glycerone phosphate) from glycolysis is used by the cytosolic enzyme glycerol-3-phosphate dehydrogenase [NAD(+)] to synthesize sn-glycerol 3-phosphate. Second, the mitochondrial outer membrane enzyme glycerol-3-phosphate acyltransferase esterifies an acyl-group to the sn-1 position of sn-glycerol 3-phosphate to form 1-acyl-sn-glycerol 3-phosphate (lysophosphatidic acid or LPA). The next three steps are localized to the endoplasmic reticulum membrane. The enzyme 1-acyl-sn-glycerol-3-phosphate acyltransferase converts LPA into phosphatidic acid (1,2-diacyl-sn-glycerol 3-phosphate) by esterifying an acyl-group to the sn-2 position of the glycerol backbone. Next, magnesium-dependent phosphatidate phosphatase catalyzes the conversion of phosphatidic acid into diacylglycerol. Last, the enzyme diacylglycerol O-acyltransferase synthesizes triacylglycerol from diacylglycerol and a fatty acyl-CoA.